One subsystem of 1977873.0 (lanl/friendlyNets), a genome-scale metabolic model of Acinetobacter sp. ANC 3813: 6 reactions and 11 genes.
The model file names no subsystems; reactions are grouped by the subsystem or pathway that their identifiers have in BiGG, VMH, KEGG or MetaCyc, so a group may be only a fragment of its pathway.

1. (2S,3R)-3-hydroxybutane-1,2,3-tricarboxylate pyruvate-lyase (succinate-forming), EC 4.1.3.30
   Methylisocitrate ⇌ Pyruvate + Succinate  (cytosol)
   Genes: WP_086211854.1

2. Propionyladenylate:CoA propionyltransferase, EC 6.2.1.1, 6.2.1.17
   Propionyladenylate + CoA → AMP + H+ + Propionyl-CoA  (cytosol)
   Genes: WP_086211561.1

3. propanoyl-CoA:oxaloacetate C-propanoyltransferase (thioester-hydrolysing, 1-carboxyethyl-forming), EC 2.3.3.5, 4.1.3.31
   Propionyl-CoA + H2O + Oxaloacetate → 2-Methylcitrate + CoA + H+  (cytosol)
   Genes: WP_086211853.1

4. propanoyl-CoA:phosphate propanoyltransferase, EC 2.3.1.-, 2.3.1.222, 2.3.1.8
   Phosphate + Propionyl-CoA ⇌ Propionyl phosphate + CoA  (cytosol)
   Genes: WP_086212872.1

5. (2S,3R)-3-Hydroxybutane-1,2,3-tricarboxylate hydro-lyase, EC 4.2.1.99
   Methylisocitrate ⇌ cis-2-Methylaconitate + H2O  (cytosol)
   Genes: WP_086213403.1

6. Propane-1,3-diol:NAD+ 1-oxidoreductase, EC 1.1.1.1, 1.1.1.202
   Propanal + NADH + H+ ⇌ Optal + NAD  (cytosol)
   Genes: WP_086211390.1 or WP_086211594.1 or WP_086211716.1 or WP_086213958.1 or WP_086214024.1 or WP_086213906.1

Genes: WP_086211853.1, WP_086211854.1, WP_086212872.1, WP_086211561.1, WP_086213403.1, WP_086211390.1, WP_086211594.1, WP_086211716.1, WP_086213958.1, WP_086214024.1, WP_086213906.1

Subsystem: Propanoate metabolism